MetaCyc:traumatin and (Z)-3-hexen-1-yl acetate biosynthesis in an organism or community that the file does not name
Subsystem of Model Exported from COBRA Toolbox (emilpaulitz/PCM), a genome-scale metabolic model of an organism or community that the file does not name. It holds 3 reactions and 3 genes.

reaction | equation | compartment | EC | gene rule | PMID
13-lipoperoxidase | O2, oxygen [chloroplast] + [FA0101] FA 18:3(9Z,12Z,15Z) [chloroplastMembrane] + 0.381636 prot_G00193 [chloroplast] -> [FA0200] FA 18:3;O2 [(9Z,11E,15Z)-(13S)-Hydroperoxyoctadeca-9,11,15-trienoate] [chloroplastMembrane] | several | 1.13.11.12 | ATCol_0_1G58900 | -
13-lipoperoxidase | O2, oxygen [chloroplast] + [FA0101] FA 18:3(9Z,12Z,15Z) [chloroplastMembrane] + 0.382231 prot_G00135 [chloroplast] -> [FA0200] FA 18:3;O2 [(9Z,11E,15Z)-(13S)-Hydroperoxyoctadeca-9,11,15-trienoate] [chloroplastMembrane] | several | 1.13.11.12 | ATCol_0_1G63520 | -
13-lipoperoxidase | O2, oxygen [chloroplast] + [FA0101] FA 18:3(9Z,12Z,15Z) [chloroplastMembrane] + 0.372569 prot_G00640 [chloroplast] -> [FA0200] FA 18:3;O2 [(9Z,11E,15Z)-(13S)-Hydroperoxyoctadeca-9,11,15-trienoate] [chloroplastMembrane] | several | 1.13.11.12 | ATCol_0_3G40090 | -